One subsystem of Lactobacillus plantarum strain RI-506 (Tjmoutinho/Lactobacillus), a genome-scale metabolic model of Lactiplantibacillus plantarum: 3 reactions and 2 genes.
The model file names no subsystems; reactions are grouped by the subsystem or pathway that their identifiers have in BiGG, VMH, KEGG or MetaCyc, so a group may be only a fragment of its pathway.

1. rxn03366, EC 1.2.1.-
   H2O + NADP + 5-(2'-Formylethyl)-4,6-dihydroxypicolinate <=> NADPH + 2 H+ + 5-(2'-Carboxyethyl)-4,6-dihydroxypicolinate  (cytosol)
   Genes: 1590_._370_._peg_._2459

2. rxn03365, EC 1.2.1.-
   H2O + NAD + 5-(2'-Formylethyl)-4,6-dihydroxypicolinate <=> NADH + 2 H+ + 5-(2'-Carboxyethyl)-4,6-dihydroxypicolinate  (cytosol)
   Genes: 1590_._370_._peg_._2459

3. Indole-3-acetamide amidohydrolase, EC 3.5.1.4
   H2O + Indole-3-acetamide => NH3 + Indoleacetate  (cytosol)
   Genes: 1590_._370_._peg_._888

Subsystem: Tryptophan metabolism